One subsystem of Gut microbiome atlas model msp_0645, a genome-scale metabolic model of [Clostridium] sp. CAG:452 (metagenomic species pangenome msp_0645): 3 reactions.
The model file names no subsystems; reactions are grouped by the subsystem or pathway that their identifiers have in BiGG, VMH, KEGG or MetaCyc, so a group may be only a fragment of its pathway.

- ATP + D-fructose-6-phosphate -> ADP + D-fructose-1,6-bisphosphate in the cytosol. ATP:D-fructose-6-phosphate 1-phosphotransferase (EC 2.7.1.11), no gene assigned.
- H2O + D-fructose-1,6-bisphosphate -> Phosphate + H+ + D-fructose-6-phosphate in the cytosol. D-Fructose-1,6-bisphosphate 1-phosphohydrolase (EC 3.1.3.11), no gene assigned.
- D-fructose-1,6-bisphosphate <-> Glycerone-phosphate + Glyceraldehyde3-phosphate in the cytosol. D-Fructose-1,6-bisphosphate D-glyceraldehyde-3-phosphate-lyase (EC 4.1.2.13), no gene assigned.

Subsystem: Methane metabolism